AGORA2 Salmonella enterica subsp enterica serovar Enteritidis str CDC 2010K 1729: Vitamin B2 metabolism
Organism: Salmonella enterica subsp enterica serovar Enteritidis str CDC 2010K 1729
13 reactions and 13 genes.

- D-ribulose 5-phosphate(2-) → 3,4-dihydroxy-2-butanone 4-phosphate + Formate + proton in the cytosol. 3,4-Dihydroxy-2-butanone-4-phosphate synthase (EC 4.1.99.12), encoded by 885383.3.4602_6.peg.
- 4-(1-D-Ribitylamino)-5-aminouracil + 3,4-dihydroxy-2-butanone 4-phosphate → 6,7-Dimethyl-8-(1-D-ribityl)lumazine + 2 Water + hydrogenphosphate in the cytosol. riboflavin synthase (EC 2.5.1.9), encoded by 885383.3.1009_8.peg.
- 2 6,7-Dimethyl-8-(1-D-ribityl)lumazine → 4-(1-D-Ribitylamino)-5-aminouracil + Riboflavin in the cytosol. riboflavin synthase (EC 2.5.1.9), encoded by 885383.3.2547_10.peg.
- ATP + Riboflavin → ADP + FMN + proton in the cytosol. Riboflavin Kinase (EC 2.7.1.26), encoded by 885383.3.71_19_17.peg.
- ATP + FMN + proton → Flavin adenine dinucleotide oxidized + Diphosphate in the cytosol. FMN Adenylyltransferase (EC 2.7.7.2), encoded by 885383.3.71_19_17.peg.
- 2,5-Diamino-6-(ribosylamino)-4-(3H)-pyrimidinone 5-phosphate + Water + proton → 5-Amino-6-(5-phosphoribosylamino)uracil + Ammonium in the cytosol. diaminohydroxyphosphoribosylaminopryrimidine deaminase (25drapp) (EC 3.5.4.26), encoded by 885383.3.1008_2_5.peg.
- 5-Amino-6-(5-phosphoribosylamino)uracil + proton + Nicotinamide adenine dinucleotide phosphate - reduced → 5-Amino-6-(5-phosphoribitylamino)uracil + Nicotinamide adenine dinucleotide phosphate in the cytosol. 5-amino-6-(5-phosphoribosylamino)uracil reductase (EC 1.1.1.193), encoded by 885383.3.1008_2_5.peg.
- 5-Amino-6-(5-phosphoribitylamino)uracil + Water → 4-(1-D-Ribitylamino)-5-aminouracil + hydrogenphosphate in the cytosol. pyrimidine phosphatase (EC 3.1.3.-), no gene assigned.
- 4 Fe2+ + 4 proton + O2 → 4 Fe3+ + 2 Water in the cytosol. Ferroxidase (EC 1.16.3.1), encoded by SEEE1729_RS31925.
- GTP + 3 Water → 2,5-Diamino-6-hydroxy-4-(5-phosphoribosylamino)-pyrimidine + Formate + 2 proton + Diphosphate in the cytosol. GTP cyclohydrolase II (EC 3.5.4.25), encoded by 885383.3.2224.peg.
- 2,5-Diamino-6-hydroxy-4-(5-phosphoribosylamino)-pyrimidine + Water + proton → 5-Amino-6-(5-phosphoribosylamino)uracil + Ammonium in the cytosol. diaminohydroxyphosphoribosylaminopyrimidine deaminase (EC 3.5.4.26), encoded by SEEE1729_RS29010 and SEEE1729_RS29010.
- ATP + GTP → AMP + Guanosine 3-diphosphate 5-triphosphate + proton in the cytosol. GTP diphosphokinase (EC 2.7.6.5), encoded by SEEE1729_RS44455 or SEEE1729_RS42270.
- Water + NMN → hydrogenphosphate + N-Ribosylnicotinamide in the cytosol. 5-Nucleotidase (dTMP) (EC 3.1.3.35, 3.1.3.5, 3.1.3.89), encoded by (SEEE1729_RS24575 or SEEE1729_RS31485) or SEEE1729_RS39355.